A KEGG organism pathway
Organism: Pseudomonas brenneri (Prokaryotes > Bacteria > other Gammaproteobacteria > Pseudomonas) (part 1 of 3)
Derived from the reference map by orthology, which does not show that the pathway is active here.

[Reaction sequence 1]
1. beta-D-Glucose 6-phosphate <=> D-Glucono-1,5-lactone 6-phosphate. beta-D-Glucose 6-phosphate + NADP+ <=> D-Glucono-1,5-lactone 6-phosphate + NADPH + H+ (R02736, EC 1.1.1.363, 1.1.1.49). Catalysed by glucose-6-phosphate 1-dehydrogenase: zwf (QDY63_16405), zwf (QDY63_22310). Alternatively: beta-D-Glucose 6-phosphate + NAD+ <=> D-Glucono-1,5-lactone 6-phosphate + NADH + H+ (R10907, EC 1.1.1.363). Catalysed by glucose-6-phosphate 1-dehydrogenase: zwf.
2. D-Glucono-1,5-lactone 6-phosphate <=> 6-Phospho-D-gluconate. D-Glucono-1,5-lactone 6-phosphate + H2O <=> 6-Phospho-D-gluconate (R02035, EC 3.1.1.31). Catalysed by 6-phosphogluconolactonase: pgl (QDY63_22305); 6-phosphogluconolactonase: QDY63_13495.
3. 6-Phospho-D-gluconate <=> D-Ribulose 5-phosphate. 6-Phospho-D-gluconate + NADP+ <=> D-Ribulose 5-phosphate + CO2 + NADPH + H+ (R01528, EC 1.1.1.44). Catalysed by 6-phosphogluconate dehydrogenase: gnd (QDY63_16410). Alternatively: 6-Phospho-D-gluconate + NAD+ <=> D-Ribulose 5-phosphate + CO2 + NADH + H+ (R10221, EC 1.1.1.343). Catalysed by 6-phosphogluconate dehydrogenase: gnd.
4. D-Ribulose 5-phosphate <=> D-Xylulose 5-phosphate (R01529, EC 5.1.3.1). Catalysed by ribulose-phosphate 3-epimerase: rpe (QDY63_26955).
5. From the product of step 3: D-Ribulose 5-phosphate <=> D-Ribose 5-phosphate. D-Ribose 5-phosphate <=> D-Ribulose 5-phosphate (R01056, EC 5.3.1.6). Catalysed by ribose 5-phosphate isomerase A: rpiA (QDY63_28430); ribose 5-phosphate isomerase B: rpiB (QDY63_17650).
6. D-Ribose 5-phosphate + D-Xylulose 5-phosphate <=> Sedoheptulose 7-phosphate + D-Glyceraldehyde 3-phosphate. Sedoheptulose 7-phosphate + D-Glyceraldehyde 3-phosphate <=> D-Ribose 5-phosphate + D-Xylulose 5-phosphate (R01641, EC 2.2.1.1). Catalysed by transketolase: QDY63_13205, QDY63_13210, tkt (QDY63_27875).
7. Sedoheptulose 7-phosphate + D-Glyceraldehyde 3-phosphate <=> D-Erythrose 4-phosphate + D-Fructose 6-phosphate (R08575, EC 2.2.1.2). Catalysed by transaldolase: tal (QDY63_13170), tal (QDY63_20505).
8. D-Erythrose 4-phosphate + D-Xylulose 5-phosphate <=> D-Fructose 6-phosphate + D-Glyceraldehyde 3-phosphate. D-Fructose 6-phosphate + D-Glyceraldehyde 3-phosphate <=> D-Erythrose 4-phosphate + D-Xylulose 5-phosphate (R01067, EC 2.2.1.1). Catalysed by transketolase: QDY63_13205, QDY63_13210, tkt.
9. D-Fructose 6-phosphate <=> alpha-D-Glucose 6-phosphate. alpha-D-Glucose 6-phosphate <=> D-Fructose 6-phosphate (R13199, EC 5.3.1.9). Catalysed by glucose-6-phosphate isomerase: pgi (QDY63_05265).
10. alpha-D-Glucose 6-phosphate <=> beta-D-Glucose 6-phosphate (R02739, EC 5.1.3.15, 5.3.1.9). Catalysed by glucose-6-phosphate 1-epimerase: QDY63_00495; glucose-6-phosphate isomerase: pgi.

[Reaction sequence 2 (genes listed for only part of it)]
1. L-Lysine <=> 5-Aminopentanamide. L-Lysine + Oxygen <=> 5-Aminopentanamide + CO2 + H2O (R00449, EC 1.13.12.2). Catalysed by lysine 2-monooxygenase: QDY63_27315, QDY63_27605.
2. 5-Aminopentanamide <=> 5-Aminopentanoate. 5-Aminopentanamide + H2O <=> 5-Aminopentanoate + Ammonia (R02273, EC 3.5.1.30). Catalysed by 5-aminopentanamidase: QDY63_27320.
3. 5-Aminopentanoate <=> 5-Oxopentanoate. 5-Aminopentanoate + 2-Oxoglutarate <=> 5-Oxopentanoate + L-Glutamate (R02274, EC 2.6.1.48). Catalysed by 4-aminobutyrate aminotransferase / (S)-3-amino-2-methylpropionate transaminase / 5-aminovalerate transaminase: QDY63_23625; 5-aminovalerate/4-aminobutyrate aminotransferase: gabT (QDY63_02255).
4. 5-Oxopentanoate <=> Glutarate. 5-Oxopentanoate + NAD+ + H2O <=> Glutarate + NADH + H+ (R02401, EC 1.2.1.20). Catalysed by succinate-semialdehyde dehydrogenase / glutarate-semialdehyde dehydrogenase: gabD (QDY63_02250), QDY63_14175.
5. Glutarate + 2-Oxoglutarate <=> (S)-2-Hydroxyglutarate + Succinate. Reaction R12216. No gene is listed for this step.
6. (S)-2-Hydroxyglutarate <=> 2-Oxoglutarate. (S)-2-Hydroxyglutarate + Quinone <=> 2-Oxoglutarate + Hydroquinone (R12217, EC 1.1.5.13). Catalysed by (S)-2-hydroxyglutarate dehydrogenase: lhgO (QDY63_14060).
7. From the product of step 4: Glutarate <=> Glutaryl-CoA. Glutarate + Succinyl-CoA <=> Glutaryl-CoA + Succinate (R13035, EC 2.8.3.-). Catalysed by glutaryl-CoA transferase: QDY63_01935, QDY63_10040.
8. Glutaryl-CoA <=> Crotonoyl-CoA. Glutaryl-CoA + Electron-transferring flavoprotein <=> Crotonoyl-CoA + Reduced electron-transferring flavoprotein + CO2 (R02488, EC 1.3.8.6). Catalysed by glutaryl-CoA dehydrogenase: QDY63_01930.
9. Crotonoyl-CoA <=> (S)-3-Hydroxybutanoyl-CoA. (S)-3-Hydroxybutanoyl-CoA <=> Crotonoyl-CoA + H2O (R03026, EC 4.2.1.17). Catalysed by enoyl-CoA hydratase: QDY63_15275; 3-hydroxyacyl-CoA dehydrogenase / enoyl-CoA hydratase / 3-hydroxybutyryl-CoA epimerase: QDY63_21380; 3-hydroxyacyl-CoA dehydrogenase / enoyl-CoA hydratase / 3-hydroxybutyryl-CoA epimerase / enoyl-CoA isomerase: fadB (QDY63_20670).
10. (S)-3-Hydroxybutanoyl-CoA <=> Acetoacetyl-CoA. (S)-3-Hydroxybutanoyl-CoA + NAD+ <=> Acetoacetyl-CoA + NADH + H+ (R01975, EC 1.1.1.35). Catalysed by 3-hydroxyacyl-CoA dehydrogenase / enoyl-CoA hydratase / 3-hydroxybutyryl-CoA epimerase: QDY63_21380; 3-hydroxyacyl-CoA dehydrogenase / enoyl-CoA hydratase / 3-hydroxybutyryl-CoA epimerase / enoyl-CoA isomerase: fadB; 3-hydroxyacyl-CoA dehydrogenase: QDY63_08215.
11. Acetoacetyl-CoA <=> Acetyl-CoA. 2 Acetyl-CoA <=> CoA + Acetoacetyl-CoA (R00238, EC 2.3.1.16, 2.3.1.9). Catalysed by acetyl-CoA C-acetyltransferase: QDY63_04600, QDY63_12400, QDY63_13455, QDY63_15265, QDY63_21385; acetyl-CoA acyltransferase: QDY63_08265, QDY63_20120, fadA (QDY63_20665).

[Reaction sequence 3]
1. Benzoate <=> (1R,6S)-1,6-Dihydroxycyclohexa-2,4-diene-1-carboxylate. Benzoate + NADH + H+ + Oxygen <=> (1R,6S)-1,6-Dihydroxycyclohexa-2,4-diene-1-carboxylate + NAD+ (R05621, EC 1.14.12.10). Catalysed by benzoate/toluate 1,2-dioxygenase subunit alpha: QDY63_15505; benzoate/toluate 1,2-dioxygenase subunit beta: benB (QDY63_15510); benzoate/toluate 1,2-dioxygenase reductase component: benC (QDY63_15515).
2. (1R,6S)-1,6-Dihydroxycyclohexa-2,4-diene-1-carboxylate <=> Catechol. (1R,6S)-1,6-Dihydroxycyclohexa-2,4-diene-1-carboxylate + NAD+ <=> Catechol + NADH + CO2 + H+ (R00813, EC 1.3.1.25). Catalysed by dihydroxycyclohexadiene carboxylate dehydrogenase: QDY63_15520.
3. New starting compound: Toluate <=> cis-1,2-Dihydroxy-4-methylcyclohexa-3,5-diene-1-carboxylate. Toluate + Oxygen + NADH + H+ <=> cis-1,2-Dihydroxy-4-methylcyclohexa-3,5-diene-1-carboxylate + NAD+ (R05290, EC 1.14.12.-). Catalysed by benzoate/toluate 1,2-dioxygenase subunit alpha: QDY63_15505; benzoate/toluate 1,2-dioxygenase subunit beta: benB; benzoate/toluate 1,2-dioxygenase reductase component: benC.
4. cis-1,2-Dihydroxy-4-methylcyclohexa-3,5-diene-1-carboxylate <=> 4-Methylcatechol. cis-1,2-Dihydroxy-4-methylcyclohexa-3,5-diene-1-carboxylate + NAD+ <=> 4-Methylcatechol + CO2 + NADH + H+ (R05292, EC 1.3.1.67). Catalysed by dihydroxycyclohexadiene carboxylate dehydrogenase: QDY63_15520.
5. New starting compound: o-Toluate <=> 1,2-Dihydroxy-6-methylcyclohexa-3,5-dienecarboxylate. o-Toluate + Oxygen + NADH + H+ <=> 1,2-Dihydroxy-6-methylcyclohexa-3,5-dienecarboxylate + NAD+ (R05428, EC 1.14.12.-). Catalysed by benzoate/toluate 1,2-dioxygenase subunit alpha: QDY63_15505; benzoate/toluate 1,2-dioxygenase subunit beta: benB; benzoate/toluate 1,2-dioxygenase reductase component: benC.
6. 1,2-Dihydroxy-6-methylcyclohexa-3,5-dienecarboxylate <=> 2,3-Dihydroxytoluene. 1,2-Dihydroxy-6-methylcyclohexa-3,5-dienecarboxylate + NAD+ <=> 2,3-Dihydroxytoluene + NADH + CO2 + H+ (R05314, EC 1.3.1.68). Catalysed by dihydroxycyclohexadiene carboxylate dehydrogenase: QDY63_15520.
7. New starting compound: m-Methylbenzoate <=> 1,6-Dihydroxy-5-methylcyclohexa-2,4-dienecarboxylate. m-Methylbenzoate + NADH + Oxygen + H+ <=> 1,6-Dihydroxy-5-methylcyclohexa-2,4-dienecarboxylate + NAD+ (R05665, EC 1.14.12.-). Catalysed by benzoate/toluate 1,2-dioxygenase subunit alpha: QDY63_15505; benzoate/toluate 1,2-dioxygenase subunit beta: benB; benzoate/toluate 1,2-dioxygenase reductase component: benC.
8. 1,6-Dihydroxy-5-methylcyclohexa-2,4-dienecarboxylate <=> 2,3-Dihydroxytoluene. 1,6-Dihydroxy-5-methylcyclohexa-2,4-dienecarboxylate + NAD+ <=> 2,3-Dihydroxytoluene + CO2 + NADH + H+ (R05309, EC 1.3.1.-). Catalysed by dihydroxycyclohexadiene carboxylate dehydrogenase: QDY63_15520.

[Reaction sequence 4]
1. Oxaloacetate + Propanoyl-CoA <=> 2-Methylcitrate. 2-Methylcitrate + CoA <=> Propanoyl-CoA + Oxaloacetate + H2O (R00931, EC 2.3.3.5). Catalysed by 2-methylcitrate synthase: prpC (QDY63_21185).
2. 2-Methylcitrate <=> 2-Methyl-trans-aconitate. 2-Methylcitrate <=> 2-Methyl-trans-aconitate + H2O (R11263, EC 4.2.1.117). Catalysed by 2-methylcitrate dehydratase (2-methyl-trans-aconitate forming): acnD (QDY63_21180).
3. 2-Methyl-trans-aconitate <=> (Z)-But-2-ene-1,2,3-tricarboxylate (R11264, EC 5.3.3.-). Catalysed by 2-methylaconitate isomerase: prpF (QDY63_21175).
- Alternative to steps 2-3: 2-Methylcitrate <=> (Z)-But-2-ene-1,2,3-tricarboxylate. 2-Methylcitrate <=> (Z)-But-2-ene-1,2,3-tricarboxylate + H2O (R04424, EC 4.2.1.79). Catalysed by 2-methylcitrate dehydratase: prpD (QDY63_21170).
4. (Z)-But-2-ene-1,2,3-tricarboxylate <=> (2S,3R)-3-Hydroxybutane-1,2,3-tricarboxylate. (2S,3R)-3-Hydroxybutane-1,2,3-tricarboxylate <=> (Z)-But-2-ene-1,2,3-tricarboxylate + H2O (R04425, EC 4.2.1.99). Catalysed by aconitate hydratase 2 / 2-methylisocitrate dehydratase: acnB (QDY63_13640); aconitate hydratase A / 2-methylisocitrate dehydratase: acnA (QDY63_20725).
5. (2S,3R)-3-Hydroxybutane-1,2,3-tricarboxylate <=> Succinate. (2S,3R)-3-Hydroxybutane-1,2,3-tricarboxylate <=> Pyruvate + Succinate (R00409, EC 4.1.3.30). Catalysed by isocitrate/methylisocitrate lyase: aceA (QDY63_18390); methylisocitrate lyase: prpB (QDY63_21190).
6. Succinate <=> Fumarate. Quinone + Succinate <=> Hydroquinone + Fumarate (R02164, EC 1.3.5.1). Catalysed by succinate dehydrogenase flavoprotein subunit: sdhA (QDY63_09480); succinate dehydrogenase iron-sulfur subunit: QDY63_09485; succinate dehydrogenase cytochrome b subunit: sdhC (QDY63_09470); succinate dehydrogenase membrane anchor subunit: sdhD (QDY63_09475).
7. Fumarate <=> (S)-Malate. (S)-Malate <=> Fumarate + H2O (R01082, EC 4.2.1.2). Catalysed by fumarate hydratase, class I: QDY63_22990; fumarate hydratase, class II: QDY63_20065, QDY63_24695.
8. (S)-Malate <=> Oxaloacetate. (S)-Malate + Quinone <=> Oxaloacetate + Hydroquinone (R00361, EC 1.1.5.4). Catalysed by malate dehydrogenase (quinone): mqo (QDY63_09945), mqo (QDY63_24550).

[Reaction sequence 5]
1. Nitrate <=> Nitrite. Nitrite + Acceptor + H2O <=> Nitrate + Reduced acceptor (R00798, EC 1.7.99.-). Catalysed by nitrate reductase / nitrite oxidoreductase, alpha subunit: QDY63_16790; nitrate reductase / nitrite oxidoreductase, beta subunit: narH (QDY63_16785); assimilatory nitrate reductase catalytic subunit: QDY63_21080; nitrate reductase gamma subunit: narI (QDY63_16775).
2. Nitrite <=> Nitric oxide. Nitric oxide + H2O + Ferricytochrome c <=> Nitrite + Ferrocytochrome c + H+ (R00783, EC 1.7.2.1). Catalysed by nitrite reductase (NO-forming) / hydroxylamine reductase: nirS (QDY63_16925). Alternatively: Nitric oxide + H2O + Oxidized azurin <=> Nitrite + Reduced azurin + H+ (R00785, EC 1.7.2.1). Catalysed by nitrite reductase (NO-forming) / hydroxylamine reductase: nirS.
3. Nitric oxide <=> Nitrous oxide. 2 Nitric oxide + 2 Ferrocytochrome c + 2 H+ <=> Nitrous oxide + 2 Ferricytochrome c + H2O (R00294, EC 1.7.2.5). Catalysed by nitric oxide reductase subunit C: QDY63_14190; nitric oxide reductase subunit B: QDY63_14195.
4. Nitrous oxide <=> Nitrogen. Nitrogen + 2 Ferricytochrome c + H2O <=> Nitrous oxide + 2 Ferrocytochrome c + 2 H+ (R02804, EC 1.7.2.4). Catalysed by nitrous-oxide reductase: nosZ (QDY63_13725).

[Reaction sequence 6]
1. 3,4-Dihydroxyphenylacetate <=> 2-Hydroxy-5-carboxymethylmuconate semialdehyde. 3,4-Dihydroxyphenylacetate + Oxygen <=> 2-Hydroxy-5-carboxymethylmuconate semialdehyde (R03303, EC 1.13.11.15). Catalysed by 3,4-dihydroxyphenylacetate 2,3-dioxygenase: hpaD (QDY63_11675).
2. 2-Hydroxy-5-carboxymethylmuconate semialdehyde <=> 5-Carboxymethyl-2-hydroxymuconate. 2-Hydroxy-5-carboxymethylmuconate semialdehyde + NAD+ + H2O <=> 5-Carboxymethyl-2-hydroxymuconate + NADH + H+ (R04418, EC 1.2.1.60). Catalysed by 5-carboxymethyl-2-hydroxymuconic-semialdehyde dehydrogenase: hpaE (QDY63_11680).
3. 5-Carboxymethyl-2-hydroxymuconate <=> 5-Carboxy-2-oxohept-3-enedioate (R04379, EC 5.3.3.10). Catalysed by 5-carboxymethyl-2-hydroxymuconate isomerase: QDY63_11670.
4. 5-Carboxy-2-oxohept-3-enedioate <=> 2-Hydroxyhepta-2,4-dienedioate. 5-Carboxy-2-oxohept-3-enedioate <=> 2-Hydroxyhepta-2,4-dienedioate + CO2 (R04380, EC 4.1.1.68). Catalysed by 5-oxopent-3-ene-1,2,5-tricarboxylate decarboxylase / 2-hydroxyhepta-2,4-diene-1,7-dioate isomerase: QDY63_11685, QDY63_11690.
5. 2-Hydroxyhepta-2,4-dienedioate <=> 2-Oxohept-3-enedioate. 2-Oxohept-3-enedioate <=> 2-Hydroxyhepta-2,4-dienedioate (R04134, EC 5.3.3.-). Catalysed by 5-oxopent-3-ene-1,2,5-tricarboxylate decarboxylase / 2-hydroxyhepta-2,4-diene-1,7-dioate isomerase: QDY63_11685, QDY63_11690.

[Reaction sequence 7]
1. beta-D-Glucose 6-phosphate <=> D-Glucono-1,5-lactone 6-phosphate. Reaction R02736 (zwf), as in step 1 of reaction sequence 1.
2. D-Glucono-1,5-lactone 6-phosphate <=> 6-Phospho-D-gluconate. Reaction R02035 (pgl, QDY63_13495), as in step 2 of reaction sequence 1.
3. 6-Phospho-D-gluconate <=> 2-Dehydro-3-deoxy-6-phospho-D-gluconate. 6-Phospho-D-gluconate <=> 2-Dehydro-3-deoxy-6-phospho-D-gluconate + H2O (R02036, EC 4.2.1.12). Catalysed by phosphogluconate dehydratase: edd (QDY63_23050).
4. 2-Dehydro-3-deoxy-6-phospho-D-gluconate <=> D-Glyceraldehyde 3-phosphate + Pyruvate (R05605, EC 4.1.2.14). Catalysed by 2-dehydro-3-deoxyphosphogluconate aldolase / (4S)-4-hydroxy-2-oxoglutarate aldolase: QDY63_22300.

[Reaction sequence 8]
1. Sulfate <=> Adenylyl sulfate. ATP + Sulfate <=> Diphosphate + Adenylyl sulfate (R00529, EC 2.7.7.4). Catalysed by bifunctional enzyme CysN/CysC: cysN (QDY63_05905); sulfate adenylyltransferase subunit 2: cysD (QDY63_05900).
2. Adenylyl sulfate <=> 3'-Phosphoadenylyl sulfate. ATP + Adenylyl sulfate <=> ADP + 3'-Phosphoadenylyl sulfate (R00509, EC 2.7.1.25). Catalysed by bifunctional enzyme CysN/CysC: cysN.
3. 3'-Phosphoadenylyl sulfate <=> Sulfite. Thioredoxin + 3'-Phosphoadenylyl sulfate <=> Thioredoxin disulfide + Sulfite + Adenosine 3',5'-bisphosphate (R02021, EC 1.8.4.8). Catalysed by phosphoadenosine phosphosulfate reductase: QDY63_21235.
4. Sulfite <=> Hydrogen sulfide. Hydrogen sulfide + 3 NADP+ + 3 H2O <=> Sulfite + 3 NADPH + 3 H+ (R00858, EC 1.8.1.2). Catalysed by sulfite reductase (NADPH) flavoprotein alpha-component: QDY63_25055; sulfite reductase (NADPH) hemoprotein beta-component: QDY63_16545.

[Reaction sequence 9]
1. Catechol <=> cis,cis-Muconate. Catechol + Oxygen <=> cis,cis-Muconate (R00817, EC 1.13.11.1). Catalysed by catechol 1,2-dioxygenase: catA (QDY63_04840).
2. cis,cis-Muconate <=> (S)-5-Oxo-2,5-dihydrofuran-2-acetate (R06989, EC 5.5.1.1). Catalysed by muconate cycloisomerase: QDY63_04830.
3. (S)-5-Oxo-2,5-dihydrofuran-2-acetate <=> 2-Oxo-2,3-dihydrofuran-5-acetate (R06990, EC 5.3.3.4). Catalysed by muconolactone D-isomerase: catC (QDY63_04835).
4. 2-Oxo-2,3-dihydrofuran-5-acetate <=> 3-Oxoadipate. 2-Oxo-2,3-dihydrofuran-5-acetate + H2O <=> 3-Oxoadipate (R02991, EC 3.1.1.24). Catalysed by 3-oxoadipate enol-lactonase: pcaD (QDY63_07685), QDY63_08575.

[Reaction sequence 10]
1. Nitrate <=> Nitrite. Reaction R00798 (QDY63_16790, narH, QDY63_21080, narI), as in step 1 of reaction sequence 5.
2. Nitrite <=> Ammonia. Ammonia + 3 NAD+ + 2 H2O <=> Nitrite + 3 NADH + 3 H+ (R00787, EC 1.7.1.4). Catalysed by nitrite reductase [NAD(P)H] small subunit: nirD (QDY63_21075); nitrite reductase [NAD(P)H] large subunit: nirB (QDY63_21070). Alternatively: Ammonia + 3 NADP+ + 2 H2O <=> Nitrite + 3 NADPH + 3 H+ (R00789, EC 1.7.1.4). Catalysed by nitrite reductase [NAD(P)H] small subunit: nirD; nitrite reductase [NAD(P)H] large subunit: nirB.

[Reaction sequence 11]
1. Anthranilate <=> Catechol. Anthranilate + Oxygen + NADH + H+ <=> Catechol + Ammonia + CO2 + NAD+ (R00823, EC 1.14.12.1). Catalysed by anthranilate 1,2-dioxygenase (deaminating, decarboxylating) large subunit: antA (QDY63_04815); anthranilate 1,2-dioxygenase (deaminating, decarboxylating) small subunit: antB (QDY63_04810); anthranilate 1,2-dioxygenase reductase component: antC (QDY63_04805). Alternatively: Anthranilate + Oxygen + NADPH + H+ <=> Catechol + Ammonia + CO2 + NADP+ (R00825, EC 1.14.12.1). Catalysed by anthranilate 1,2-dioxygenase (deaminating, decarboxylating) large subunit: antA; anthranilate 1,2-dioxygenase (deaminating, decarboxylating) small subunit: antB; anthranilate 1,2-dioxygenase reductase component: antC.

[Reaction sequence 12 (genes listed for only part of it)]
1. CO2 + D-Ribulose 1,5-bisphosphate <=> 3-Phospho-D-glycerate. Reaction R00024. No gene is listed for this step.
2. 3-Phospho-D-glycerate <=> 3-Phospho-D-glyceroyl phosphate. ATP + 3-Phospho-D-glycerate <=> ADP + 3-Phospho-D-glyceroyl phosphate (R01512, EC 2.7.2.3). Catalysed by phosphoglycerate kinase: QDY63_27865.
3. 3-Phospho-D-glyceroyl phosphate <=> D-Glyceraldehyde 3-phosphate. D-Glyceraldehyde 3-phosphate + Orthophosphate + NAD+ <=> 3-Phospho-D-glyceroyl phosphate + NADH + H+ (R01061, EC 1.2.1.12). Catalysed by glyceraldehyde 3-phosphate dehydrogenase (phosphorylating): QDY63_20600, gap (QDY63_23055).
4. D-Glyceraldehyde 3-phosphate <=> Glycerone phosphate (R01015, EC 5.3.1.1). Catalysed by triosephosphate isomerase (TIM): tpiA (QDY63_05185).
5. D-Glyceraldehyde 3-phosphate + Glycerone phosphate <=> D-Fructose 1,6-bisphosphate. D-Fructose 1,6-bisphosphate <=> Glycerone phosphate + D-Glyceraldehyde 3-phosphate (R01068, EC 4.1.2.13). Catalysed by fructose-bisphosphate aldolase, class II: fba (QDY63_27850).
6. D-Fructose 1,6-bisphosphate <=> D-Fructose 6-phosphate. D-Fructose 1,6-bisphosphate + H2O <=> D-Fructose 6-phosphate + Orthophosphate (R00762, EC 3.1.3.11). Catalysed by fructose-1,6-bisphosphatase I: QDY63_03070.
7. D-Fructose 6-phosphate + D-Glyceraldehyde 3-phosphate <=> D-Erythrose 4-phosphate + D-Xylulose 5-phosphate. Reaction R01067 (QDY63_13205, QDY63_13210, tkt), as in step 8 of reaction sequence 1.
8. D-Erythrose 4-phosphate + Glycerone phosphate <=> Sedoheptulose 1,7-bisphosphate. Sedoheptulose 1,7-bisphosphate <=> Glycerone phosphate + D-Erythrose 4-phosphate (R01829, EC 4.1.2.13). Catalysed by fructose-bisphosphate aldolase, class II: fba.
9. From the product of step 7: D-Erythrose 4-phosphate + D-Fructose 6-phosphate <=> Sedoheptulose 7-phosphate + D-Glyceraldehyde 3-phosphate. Reaction R08575 (tal), as in step 7 of reaction sequence 1.
10. From the product of step 8: Sedoheptulose 1,7-bisphosphate <=> Sedoheptulose 7-phosphate. Reaction R01845. No gene is listed for this step.
11. Sedoheptulose 7-phosphate + D-Glyceraldehyde 3-phosphate <=> D-Ribose 5-phosphate + D-Xylulose 5-phosphate. Reaction R01641 (QDY63_13205, QDY63_13210, tkt), as in step 6 of reaction sequence 1.
12. D-Ribose 5-phosphate <=> D-Ribulose 5-phosphate. Reaction R01056 (rpiA, rpiB), as in step 5 of reaction sequence 1.
13. From the product of step 11: D-Xylulose 5-phosphate <=> D-Ribulose 5-phosphate. Reaction R01529 (rpe), as in step 4 of reaction sequence 1.
14. D-Ribulose 5-phosphate <=> D-Ribulose 1,5-bisphosphate. Reaction R01523. No gene is listed for this step.

[Reaction sequence 13 (genes listed for only part of it)]
1. Acetyl-CoA <=> Pyruvate. Reaction R01196 or R10866. No gene is listed for this step.
2. Pyruvate <=> Phosphoenolpyruvate. ATP + Pyruvate + H2O <=> AMP + Phosphoenolpyruvate + Orthophosphate (R00199, EC 2.7.9.2). Catalysed by pyruvate, water dikinase: ppsA (QDY63_21125).
3. Phosphoenolpyruvate <=> Oxaloacetate. Orthophosphate + Oxaloacetate <=> H2O + Phosphoenolpyruvate + CO2 (R00345, EC 4.1.1.31). Catalysed by phosphoenolpyruvate carboxylase: ppc (QDY63_07060).
- Alternative to steps 2-3: Pyruvate <=> Oxaloacetate. ATP + Pyruvate + HCO3- <=> ADP + Orthophosphate + Oxaloacetate (R00344, EC 6.4.1.1). Catalysed by pyruvate carboxylase subunit A: QDY63_00615; pyruvate carboxylase subunit B: oadA (QDY63_00610).
4. Oxaloacetate <=> (S)-Malate. Reaction R00342. No gene is listed for this step.
5. (S)-Malate <=> Fumarate. Reaction R01082 (QDY63_22990, QDY63_20065, QDY63_24695), as in step 7 of reaction sequence 4.
6. Fumarate <=> Succinate. Reaction R02164 (sdhA, QDY63_09485, sdhC, sdhD), as in step 6 of reaction sequence 4.
7. Succinate <=> Succinyl-CoA. ATP + Succinate + CoA <=> ADP + Orthophosphate + Succinyl-CoA (R00405, EC 6.2.1.5). Catalysed by succinyl-CoA synthetase alpha subunit: sucD (QDY63_09510); succinyl-CoA synthetase beta subunit: sucC (QDY63_09505).
8. Succinyl-CoA <=> 2-Oxoglutarate. Reaction R01197. No gene is listed for this step.
9. 2-Oxoglutarate <=> Isocitrate. Isocitrate + NADP+ <=> 2-Oxoglutarate + CO2 + NADPH + H+ (R00267, EC 1.1.1.42). Catalysed by isocitrate dehydrogenase: icd (QDY63_18340), QDY63_18345.
10. Isocitrate <=> cis-Aconitate. Isocitrate <=> cis-Aconitate + H2O (R01900, EC 4.2.1.3). Catalysed by aconitate hydratase 2 / 2-methylisocitrate dehydratase: acnB; aconitate hydratase A / 2-methylisocitrate dehydratase: acnA.
11. cis-Aconitate <=> Citrate. Citrate <=> cis-Aconitate + H2O (R01325, EC 4.2.1.3). Catalysed by aconitate hydratase 2 / 2-methylisocitrate dehydratase: acnB; aconitate hydratase A / 2-methylisocitrate dehydratase: acnA.
12. Citrate <=> (3S)-Citryl-CoA. Reaction R01322. No gene is listed for this step.
13. (3S)-Citryl-CoA <=> Oxaloacetate + Acetyl-CoA. Reaction R00354. No gene is listed for this step.

[Reaction sequence 14 (genes listed for only part of it)]
1. L-Lysine <=> D-Lysine (R00460, EC 5.1.1.10). Catalysed by amino-acid racemase: QDY63_15105; amino-acid racemase: alr (QDY63_27845).
2. D-Lysine <=> 6-Amino-2-oxohexanoate. Reaction R13034. No gene is listed for this step.
3. 6-Amino-2-oxohexanoate => Delta1-Piperideine-2-carboxylate. 6-Amino-2-oxohexanoate <=> Delta1-Piperideine-2-carboxylate + H2O (R04175). Non-enzymatic.
4. Delta1-Piperideine-2-carboxylate <=> L-Pipecolate. L-Pipecolate + NADP+ <=> Delta1-Piperideine-2-carboxylate + NADPH + H+ (R02203, EC 1.5.1.21). Catalysed by delta1-piperideine-2-carboxylate reductase: QDY63_16340.
5. L-Pipecolate <=> (S)-2,3,4,5-Tetrahydropyridine-2-carboxylate. (S)-2,3,4,5-Tetrahydropyridine-2-carboxylate <=> L-Pipecolate (R08414). Catalysed by L-pipecolate oxidase: QDY63_04100.
6. (S)-2,3,4,5-Tetrahydropyridine-2-carboxylate => L-2-Aminoadipate 6-semialdehyde. Reaction R02317. No gene is listed for this step.
7. L-2-Aminoadipate 6-semialdehyde <=> L-2-Aminoadipate (R13037). Catalysed by L-aminoadipate-semialdehyde dehydrogenase: QDY63_04095.
8. L-2-Aminoadipate <=> 2-Oxoadipate. L-2-Aminoadipate + 2-Oxoglutarate <=> 2-Oxoadipate + L-Glutamate (R01939, EC 2.6.1.39). Catalysed by 2-aminoadipate transaminase: QDY63_06310.
9. 2-Oxoadipate <=> (R)-2-Hydroxyglutarate. 2-Oxoadipate + Oxygen <=> (R)-2-Hydroxyglutarate + CO2 (R13011, EC 1.13.11.93). Catalysed by 2-oxoadipate dioxygenase/decarboxylase: QDY63_17720.
10. (R)-2-Hydroxyglutarate <=> 2-Oxoglutarate. Reaction R13036. No gene is listed for this step.
11. 2-Oxoglutarate <=> Succinate. Reaction R12216. No gene is listed for this step.

[Reaction sequence 15 (genes listed for only part of it)]
1. Glycine <=> L-Serine. 5,10-Methylenetetrahydrofolate + Glycine + H2O <=> Tetrahydrofolate + L-Serine (R00945, EC 2.1.2.1). Catalysed by glycine hydroxymethyltransferase: glyA (QDY63_25480), QDY63_27585.
2. L-Serine <=> Hydroxypyruvate. Reaction R00588. No gene is listed for this step.
3. Hydroxypyruvate <=> D-Glycerate. D-Glycerate + NAD+ <=> Hydroxypyruvate + NADH + H+ (R01388, EC 1.1.1.29, 1.1.1.81). Catalysed by glycerate dehydrogenase: QDY63_24490; glyoxylate/hydroxypyruvate/2-ketogluconate reductase: QDY63_24275.
4. D-Glycerate <=> 2-Phospho-D-glycerate. D-Glycerate + ATP <=> 2-Phospho-D-glycerate + ADP (R08572, EC 2.7.1.165). Catalysed by glycerate 2-kinase: QDY63_15095; glycerate 2-kinase: QDY63_09380.
5. 2-Phospho-D-glycerate <=> Phosphoenolpyruvate. 2-Phospho-D-glycerate <=> Phosphoenolpyruvate + H2O (R00658, EC 4.2.1.11). Catalysed by enolase 1/2/3: eno (QDY63_07315).
6. Phosphoenolpyruvate <=> Oxaloacetate. Reaction R00345 (ppc), as in step 3 of reaction sequence 13.
7. Oxaloacetate <=> (S)-Malate. Reaction R00342. No gene is listed for this step.
8. (S)-Malate <=> L-Malyl-CoA. Reaction R01256. No gene is listed for this step.
9. L-Malyl-CoA <=> Glyoxylate. Reaction R00473. No gene is listed for this step.
10. Glyoxylate <=> Glycine. Reaction R00588. No gene is listed for this step.

[Reaction sequence 16 (genes listed for only part of it)]
1. L-Aspartate <=> 4-Phospho-L-aspartate. ATP + L-Aspartate <=> ADP + 4-Phospho-L-aspartate (R00480, EC 2.7.2.4). Catalysed by aspartate kinase: QDY63_21880.
2. 4-Phospho-L-aspartate <=> L-Aspartate 4-semialdehyde. L-Aspartate 4-semialdehyde + Orthophosphate + NADP+ <=> 4-Phospho-L-aspartate + NADPH + H+ (R02291, EC 1.2.1.11). Catalysed by aspartate-semialdehyde dehydrogenase: asd (QDY63_10445).
3. L-Aspartate 4-semialdehyde <=> L-2,4-Diaminobutanoate. L-Glutamate + L-Aspartate 4-semialdehyde <=> 2-Oxoglutarate + L-2,4-Diaminobutanoate (R06977, EC 2.6.1.76). Catalysed by diaminobutyrate-2-oxoglutarate transaminase: QDY63_19310.
4. L-2,4-Diaminobutanoate <=> N(gamma)-Acetyldiaminobutyrate. Reaction R06978. No gene is listed for this step.
5. N(gamma)-Acetyldiaminobutyrate <=> Ectoine. Reaction R06979. No gene is listed for this step.

The pathway described above: Microbial metabolism in diverse environments - Pseudomonas brenneri
KEGG pathway pbre01120
Class: Pathway map
